Pathway: Pyrimidine metabolism - Rhodococcus sp. 11-3
KEGG pathway rhou00240
Organism: Rhodococcus sp. 11-3 (Prokaryotes > Bacteria > Actinomycetota > Rhodococcus)
The steps and any description are KEGG's general ones. This genome's genes are matched to them by orthology.
Only part of this genome's gene assignments is listed here.
Class: Metabolism > Nucleotide metabolism

Pyrimidine deoxyribonucleotide biosynthesis, UDP => dTTP (module M00938, complete in this genome):
1) UDP => dUDP. Reaction R02018.
2) dUDP <=> dUTP. ATP + dUDP <=> ADP + dUTP (R02331, EC 2.7.4.6). Catalysed by nucleoside-diphosphate kinase: ndk (KZJ41_12225).
3) dUTP => dUMP. dUTP + H2O <=> dUMP + Diphosphate (R02100, EC 3.6.1.23). Catalysed by dUTP diphosphatase: dut (KZJ41_13355).
4) dUMP => dTMP. 5,10-Methylenetetrahydrofolate + dUMP + NADPH + H+ <=> Tetrahydrofolate + dTMP + NADP+ (R06613, EC 2.1.1.148). Catalysed by thymidylate synthase (FAD): thyX (KZJ41_12920).
5) dTMP => dTDP. Reaction R02094.
6) dTDP <=> dTTP. ATP + dTDP <=> ADP + dTTP (R02093, EC 2.7.4.6). Catalysed by nucleoside-diphosphate kinase: ndk.

Pyrimidine ribonucleotide biosynthesis, UMP => UDP/UTP,CDP/CTP (module M00052, partly present):
1) UMP <=> UDP. ATP + UMP <=> ADP + UDP (R00158, EC 2.7.4.22). Catalysed by uridylate kinase: pyrH (KZJ41_12625).
2) UDP <=> UTP. ATP + UDP <=> ADP + UTP (R00156, EC 2.7.4.6). Catalysed by nucleoside-diphosphate kinase: ndk.
3) UTP => CTP. Reaction R00571 or R00573.
4) CTP <=> CDP. ATP + CDP <=> ADP + CTP (R00570, EC 2.7.4.6). Catalysed by nucleoside-diphosphate kinase: ndk.

Further reactions:
L-Glutamine => Carbamoyl phosphate. 2 ATP + L-Glutamine + HCO3- + H2O <=> 2 ADP + Orthophosphate + L-Glutamate + Carbamoyl phosphate (R00575, EC 6.3.5.5). Catalysed by carbamoyl-phosphate synthase large subunit: carB (KZJ41_14145); carbamoyl-phosphate synthase small subunit: carA (KZJ41_14140).
Orotate + 5-Phospho-alpha-D-ribose 1-diphosphate <=> Orotidine 5'-phosphate. Orotidine 5'-phosphate + Diphosphate <=> Orotate + 5-Phospho-alpha-D-ribose 1-diphosphate (R01870, EC 2.4.2.10). Catalysed by orotate phosphoribosyltransferase: pyrE (KZJ41_21690).
Orotidine 5'-phosphate => UMP. Orotidine 5'-phosphate <=> UMP + CO2 (R00965, EC 4.1.1.23). Catalysed by orotidine-5'-phosphate decarboxylase: pyrF (KZJ41_14150).
Uracil => (Z)-3-Ureidoacrylate peracid. Uracil + Reduced FMN + Oxygen <=> (Z)-3-Ureidoacrylate peracid + FMN (R09936, EC 1.14.99.46). Catalysed by pyrimidine oxygenase: rutA (KZJ41_10775).
3-Oxopropanoate => 3-Hydroxypropanoate. 3-Hydroxypropanoate + NADP+ <=> 3-Oxopropanoate + NADPH + H+ (R09289, EC 1.1.1.-). Catalysed by 3-hydroxypropanoate dehydrogenase: KZJ41_02705.
Uracil => UMP. UMP + Diphosphate <=> Uracil + 5-Phospho-alpha-D-ribose 1-diphosphate (R00966, EC 2.4.2.9). Catalysed by uracil phosphoribosyltransferase: upp (KZJ41_18665); pyrimidine operon attenuation protein / uracil phosphoribosyltransferase: pyrR (KZJ41_14120).
UMP => Uridine. UMP + H2O <=> Uridine + Orthophosphate (R00963, EC 3.1.3.5). Catalysed by 5'-nucleotidase: KZJ41_21365; 5'/3'-nucleotidase: KZJ41_20790.
dUMP => Deoxyuridine. dUMP + H2O <=> Deoxyuridine + Orthophosphate (R02102, EC 3.1.3.5). Catalysed by 5'-nucleotidase: KZJ41_21365; 5'/3'-nucleotidase: KZJ41_20790.
dTMP => Thymidine. dTMP + H2O <=> Thymidine + Orthophosphate (R01569, EC 3.1.3.5). Catalysed by 5'-nucleotidase: KZJ41_21365; 5'/3'-nucleotidase: KZJ41_20790.
CMP => Cytidine. CMP + H2O <=> Cytidine + Orthophosphate (R00511, EC 3.1.3.5). Catalysed by 5'-nucleotidase: KZJ41_21365; 5'/3'-nucleotidase: KZJ41_20790.
CMP <=> CDP. ATP + CMP <=> ADP + CDP (R00512, EC 2.7.4.25). Catalysed by CMP/dCMP kinase: cmk (KZJ41_15235).
dCDP <=> dCTP. ATP + dCDP <=> ADP + dCTP (R02326, EC 2.7.4.6). Catalysed by nucleoside-diphosphate kinase: ndk.
dCMP => Deoxycytidine. dCMP + H2O <=> Deoxycytidine + Orthophosphate (R01664, EC 3.1.3.5). Catalysed by 5'-nucleotidase: KZJ41_21365; 5'/3'-nucleotidase: KZJ41_20790.
dCMP <=> dCDP. ATP + dCMP <=> ADP + dCDP (R01665, EC 2.7.4.25). Catalysed by CMP/dCMP kinase: cmk.
2'-Deoxy-5-hydroxymethylcytidine-5'-diphosphate => 2'-Deoxy-5-hydroxymethylcytidine-5'-triphosphate. 2'-Deoxy-5-hydroxymethylcytidine-5'-diphosphate + ATP <=> 2'-Deoxy-5-hydroxymethylcytidine-5'-triphosphate + ADP (R00139, EC 2.7.4.6). Catalysed by nucleoside-diphosphate kinase: ndk.
Deoxycytidine => Deoxyuridine. Deoxycytidine + H2O <=> Deoxyuridine + Ammonia (R02485, EC 3.5.4.5). Catalysed by cytidine deaminase: KZJ41_18745.
dCTP => dUTP. dCTP + H2O <=> dUTP + Ammonia (R02325, EC 3.5.4.13). Catalysed by dCTP deaminase: dcd (KZJ41_09380), dcd (KZJ41_22955).
Cytidine => Uridine. Cytidine + H2O <=> Uridine + Ammonia (R01878, EC 3.5.4.5). Catalysed by cytidine deaminase: KZJ41_18745.
3'-UMP => Uridine. 3'-UMP + H2O <=> Uridine + Orthophosphate (R01877, EC 3.1.3.6). Catalysed by 5'/3'-nucleotidase: KZJ41_20790.
3'-CMP => Cytidine. 3'-CMP + H2O <=> Cytidine + Orthophosphate (R02370, EC 3.1.3.6). Catalysed by 5'/3'-nucleotidase: KZJ41_20790.

Modules complete in this genome:
Pyrimidine deoxyribonucleotide biosynthesis, UDP => dTTP (M00938)
